Phosphatidylinositol phosphate metabolism in an organism or community that the file does not name
Subsystem of new_model_v2 (LewisLabUCSD/celegans_reconciliation), a genome-scale metabolic model of an organism or community that the file does not name. It holds 19 reactions and 14 genes.

1. phosphatidylinositol N-acetylglucosaminyltransferase (2_4_1_198_RXN_n), EC 2.4.1.198
   UDP-N-acetyl-D-glucosamine + Phosphatidylinositol => H+ + UDP + 6-(N-acetyl-D-glucosaminyl)-1-phosphatidyl-1D-myo-inositol  (nucleus)
   Genes: T20D3.8
   Note: proteins: T20D3.8

2. phosphatidylinositol N-acetylglucosaminyltransferase (2_4_1_198_RXN_m), EC 2.4.1.198
   UDP-N-acetyl-D-glucosamine + Phosphatidylinositol => H+ + UDP + 6-(N-acetyl-D-glucosaminyl)-1-phosphatidyl-1D-myo-inositol  (mitochondrion)
   Genes: (D2085.6) or (F01G4.5)
   Note: proteins: D2085.6, F01G4.5

3. phosphatidylinositol N-acetylglucosaminyltransferase (2_4_1_198_RXN_c), EC 2.4.1.198
   Phosphatidylinositol + UDP-N-acetyl-D-glucosamine => H+ + UDP + 6-(N-acetyl-D-glucosaminyl)-1-phosphatidyl-1D-myo-inositol  (cytosol)
   Genes: (D2085.6) or (F01G4.5) or (T20D3.8)
   Note: proteins: D2085.6, F01G4.5, T20D3.8

4. N-acetylglucosaminylphosphatidylinositol deacetylase (3_1_1_69_RXN_c), EC 3.5.1.89
   H2O + 6-(N-acetyl-D-glucosaminyl)-1-phosphatidyl-1D-myo-inositol => H+ + Acetate + 6-(alpha-D-glucosaminyl)-1-phosphatidyl-1D-myo-inositol  (cytosol)
   Genes: Y52B11C.1
   Note: proteins: MONOMER909-5

5. RXN909_58_c, EC 2.3.-.-
   Palmitoyl-CoA (n-C16:0CoA) + 6-(alpha-D-glucosaminyl)-1-phosphatidyl-1D-myo-inositol => CoA + glucosaminyl-acylphosphatidylinositol  (cytosol)

6. RXN909_67_c
   Dolichyl phosphate D-mannose + glucosaminyl-acylphosphatidylinositol => H+ + Dolichol phosphate + Mannosyl-glucosaminyl-acylphosphatidylinositiol  (cytosol)
   Genes: B0491.1
   Note: proteins: B0491.1

7. RXN909_78_c
   Phosphatidylethanolamine + Mannosyl-glucosaminyl-acylphosphatidylinositiol => emgacpail + 1,2-diacylglycerol  (cytosol)
   Genes: Y54E10BR.1
   Note: proteins: Y54E10BR.1

8. RXN909_154_c
   gpi + 1,2-diacylglycerol => Phosphatidylethanolamine + em2emgacpail  (cytosol)

9. RXN909_150_c
   Dolichyl phosphate D-mannose + em2emgacpail => H+ + Dolichol phosphate + ({[(mannosyl),(phosphoethanolaminyl)]-dimannosyl},{phosphoethanolaminyl})-mannosyl-glucosaminyl-acylphosphatidylinositol (M4B)  (cytosol)

10. M4CET3_c, EC 2.7.8.1
   Phosphatidylethanolamine + m3emgacpail => ({[(mannosyl),(phosphoethanolaminyl)]-dimannosyl},{phosphoethanolaminyl})-mannosyl-glucosaminyl-acylphosphatidylinositol (M4B) + 1,2-diacylglycerol  (cytosol)
   Genes: C27A12.9
   Note: proteins: C27A12.9

11. H3ET_c
   Phosphatidylethanolamine + m2gacpail => (mannosyl),(phosphoethanolaminyl)-mannosyl-glucosylaminyl-acylphosphatidylinositol (B) + 1,2-diacylglycerol  (cytosol)
   Genes: Y54E10BR.1
   Note: proteins: Y54E10BR.1

12. RXN909_80_c
   Dolichyl phosphate D-mannose + (mannosyl),(phosphoethanolaminyl)-mannosyl-glucosylaminyl-acylphosphatidylinositol (B) => H+ + Dolichol phosphate + m2emgacpail  (cytosol)

13. RXN909_113_c, EC 2.7.8.1
   Phosphatidylethanolamine + m2emgacpail => em2emgacpail + 1,2-diacylglycerol  (cytosol)
   Genes: C27A12.9
   Note: proteins: C27A12.9

14. H4ET3_c, EC 2.7.8.1
   Phosphatidylethanolamine + m3gacpail => em3gacpail + 1,2-diacylglycerol  (cytosol)
   Genes: (C27A12.9) or (Y54E10BR.1)
   Note: proteins: C27A12.9, Y54E10BR.1

15. RXN909_79_c
   Dolichyl phosphate D-mannose + emgacpail => H+ + Dolichol phosphate + (mannosyl),(phosphoethanolaminyl)-mannosyl-glucosylaminyl-acylphosphatidylinositol (B)  (cytosol)
   Genes: T09B4.1
   Note: proteins: T09B4.1

16. RXN909_323_c
   Dolichyl phosphate D-mannose + Mannosyl-glucosaminyl-acylphosphatidylinositiol => H+ + Dolichol phosphate + m2gacpail  (cytosol)
   Genes: T09B4.1
   Note: proteins: T09B4.1

17. RXN909_266_c
   Palmitoyl-CoA (n-C16:0CoA) + D-glucosaminylphosphatidylinositol => CoA + glucosaminyl-acylphosphatidylinositol  (cytosol)
   Genes: Y110A2AL.12
   Note: proteins: MONOMER909-3884

18. RXN909_151_c
   glycophosphatidylinositol (GPI)-anchored protein precursor + gpi => Glycophosphatidylinositol (GPI) signal sequence (C-terminal peptide) + gpi_prot  (cytosol)
   Genes: (F17C11.7) or (T14G10.7) or (F33D11.9) or (T22C1.3) or (T05E11.6)
   Note: proteins: MONOMER909-1312, T14G10.7, MONOMER909-4500, T22C1.3, T05E11.6

19. RXN909_155_c
   Glycophosphatidylinositol (GPI) signal sequence (C-terminal peptide) + M LPAREN em RPAREN 3gacpail prot hs r => glycophosphatidylinositol (GPI)-anchored protein precursor + Mannosyl-3-(phosphoethanolaminyl-mannosyl)-glucosaminyl-acylphosphatidylinositol (M4A)  (cytosol)
   Genes: (F17C11.7) or (T05E11.6) or (F33D11.9) or (T14G10.7) or (T22C1.3)
   Note: proteins: MONOMER909-1312, T05E11.6, MONOMER909-4500, T14G10.7, T22C1.3

Genes: C27A12.9, F17C11.7, T14G10.7, F33D11.9, T22C1.3, T05E11.6, T09B4.1, Y54E10BR.1, T20D3.8, D2085.6, F01G4.5, B0491.1, Y52B11C.1, Y110A2AL.12